One subsystem of AGORA 1.03 Faecalibacterium cf. prausnitzii KLE1255, a genome-scale metabolic model of Faecalibacterium cf. prausnitzii KLE1255: 3 reactions and 3 genes.

1. 2-Oxobutanoate formate lyase, EC 2.3.1, 2.3.1.54
   2-Oxobutanoate + CoA -> Formate + Propanoyl-CoA  (cytosol)
   Genes: 748224.3.peg.1788

2. Phosphate acetyltransferase, EC 2.3.1.222, 2.3.1.8
   phosphate + Propanoyl-CoA -> CoA + Propanoyl phosphate  (cytosol)
   Genes: 748224.3.peg.1260

3. Propionate kinase, EC 2.7.2.15
   ADP + Propanoyl phosphate <-> ATP + propionate  (cytosol)
   Genes: 748224.3.peg.306

Genes: 748224.3.peg.1788, 748224.3.peg.306, 748224.3.peg.1260

Subsystem: Propanoate metabolism